A KEGG organism pathway
Organism: Desulfitobacterium hafniense Y51 (Prokaryotes > Bacteria > Clostridia > Desulfitobacterium)
The steps and any description are KEGG's general ones. This genome's genes are matched to them by orthology.

Reactions:
  D-Ornithine <=> 5-Amino-2-oxopentanoic acid. D-Ornithine + 2-Oxo acid <=> 5-Amino-2-oxopentanoic acid + D-Amino acid (R02459, EC 2.6.1.21). Catalysed by D-alanine transaminase: DSY3261.
  D-Arginine <=> 5-Guanidino-2-oxopentanoate. D-Arginine + 2-Oxo acid <=> 5-Guanidino-2-oxopentanoate + D-Amino acid (R02924, EC 2.6.1.21). Catalysed by D-alanine transaminase: DSY3261.
  L-Arginine <=> D-Arginine (R00567, EC 5.1.1.10). Catalysed by amino-acid racemase: DSY4104.
  L-Alanine <=> D-Alanine (R00401, EC 5.1.1.1). Catalysed by alanine racemase: DSY4022, DSY4942.
  D-Alanine <=> Pyruvate. D-Alanine + 2-Oxoglutarate <=> Pyruvate + D-Glutamate (R01148, EC 2.6.1.21). Catalysed by D-alanine transaminase: DSY3261.
  D-Alanine => D-Alanyl-D-alanine. ATP + 2 D-Alanine <=> ADP + Orthophosphate + D-Alanyl-D-alanine (R01150, EC 6.3.2.4). Catalysed by D-alanine-D-alanine ligase: DSY1579.
  D-Alanine <=> Pyruvate. D-Amino acid + Pyruvate <=> 2-Oxo acid + D-Alanine (R01344, EC 2.6.1.21). Catalysed by D-alanine transaminase: DSY3261.
  D-Alanine => O-D-Alanyl-poly(ribitol phosphate). ATP + D-Alanine + Poly(ribitol phosphate) <=> AMP + Diphosphate + O-D-Alanyl-poly(ribitol phosphate) (R02718, EC 6.1.1.13). Catalysed by D-alanine--poly(phosphoribitol) ligase subunit 1: DSY0221; D-alanine--poly(phosphoribitol) ligase subunit 2: DSY0223.
  L-Glutamine <=> D-Glutamine (R00579, EC 5.1.1.10). Catalysed by amino-acid racemase: DSY4104.
  D-Glutamate => UDP-N-acetylmuramoyl-L-alanyl-D-glutamate. ATP + UDP-N-acetylmuramoyl-L-alanine + D-Glutamate <=> ADP + Orthophosphate + UDP-N-acetylmuramoyl-L-alanyl-D-glutamate (R02783, EC 6.3.2.9). Catalysed by UDP-N-acetylmuramoylalanine--D-glutamate ligase: DSY2909.
  L-Glutamate <=> D-Glutamate (R00260, EC 5.1.1.3). Catalysed by glutamate racemase: DSY3237.
  L-Serine <=> D-Serine (R00589, EC 5.1.1.10). Catalysed by amino-acid racemase: DSY4104.
  D-Serine <=> Pyruvate. D-Serine <=> Pyruvate + Ammonia (R00221, EC 4.3.1.18). Catalysed by D-serine dehydratase: DSY1743.
  L-Ornithine <=> D-Ornithine (R00672, EC 5.1.1.10). Catalysed by amino-acid racemase: DSY4104.
  D-Phenylalanine <=> Phenylpyruvate. D-Phenylalanine + 2-Oxoglutarate <=> Phenylpyruvate + D-Glutamate (R01582, EC 2.6.1.21). Catalysed by D-alanine transaminase: DSY3261.
  L-Cysteine <=> D-Cysteine (R00903, EC 5.1.1.10). Catalysed by amino-acid racemase: DSY4104.
  LL-2,6-Diaminoheptanedioate <=> meso-2,6-Diaminoheptanedioate (R02735, EC 5.1.1.7). Catalysed by diaminopimelate epimerase: DSY2743.
  meso-2,6-Diaminoheptanedioate => L-Lysine. meso-2,6-Diaminoheptanedioate <=> L-Lysine + CO2 (R00451, EC 4.1.1.20). Catalysed by diaminopimelate decarboxylase: DSY4977.
  L-Lysine <=> D-Lysine (R00460, EC 5.1.1.10). Catalysed by amino-acid racemase: DSY4104.
  D-Lysine => 6-Amino-2-oxohexanoate. D-Lysine + 2-Oxo acid <=> 6-Amino-2-oxohexanoate + D-Amino acid (R02851, EC 2.6.1.21). Catalysed by D-alanine transaminase: DSY3261.

The pathway described above: D-Amino acid metabolism - Desulfitobacterium hafniense Y51
KEGG pathway dsy00470
Class: Metabolism > Metabolism of other amino acids
